# Monobactam biosynthesis - Diaphorobacter sp. LI3
KEGG pathway dil00261
Organism: Diaphorobacter sp. LI3
Derived from the reference map by orthology, which does not show that the pathway is active here.
Only part of this genome's gene assignments is listed here.
Class: Metabolism > Biosynthesis of other secondary metabolites

Reactions
Sulfate => Adenylyl sulfate. ATP + Sulfate <=> Diphosphate + Adenylyl sulfate (R00529, EC 2.7.7.4). Catalysed by sulfate adenylyltransferase subunit 2: cysD (MRB47_13180).
(2S,4S)-4-Hydroxy-2,3,4,5-tetrahydrodipicolinate => 2,3,4,5-Tetrahydrodipicolinate. 2,3,4,5-Tetrahydrodipicolinate + NAD+ + H2O <=> (2S,4S)-4-Hydroxy-2,3,4,5-tetrahydrodipicolinate + NADH + H+ (R04198, EC 1.17.1.8). Catalysed by 4-hydroxy-tetrahydrodipicolinate reductase: dapB (MRB47_18185).
(2S,4S)-4-Hydroxy-2,3,4,5-tetrahydrodipicolinate => 2,3,4,5-Tetrahydrodipicolinate. 2,3,4,5-Tetrahydrodipicolinate + NADP+ + H2O <=> (2S,4S)-4-Hydroxy-2,3,4,5-tetrahydrodipicolinate + NADPH + H+ (R04199, EC 1.17.1.8). Catalysed by 4-hydroxy-tetrahydrodipicolinate reductase: dapB.
